AGORA2 Escherichia coli O157 H7 str EC4009: Peptide metabolism
Organism: Escherichia coli O157 H7 str EC4009
18 reactions and 7 genes.

1. Hydrolysis of L-alanyl-L-aspartate (ALAASP1c), EC 3.4.11.23
   L-alanyl-L-aspartate + H2O ⇌ L-alanine + L-aspartate  (cytosol)
   Genes: EC4009_RS0115350 or EC4009_RS0116820 or EC4009_RS0123115 or EC4009_RS0102165 or EC4009_RS0122885 or EC4009_RS0124335 or EC4009_RS0116575
   MetaNetX MNXR63966

2. Hydrolysis of L-alanyl-L-glutamine (ALAGLN1c), EC 3.4.11.23
   L-alanyl-L-glutamine + H2O ⇌ L-alanine + L-glutamine  (cytosol)
   Genes: EC4009_RS0115350 or EC4009_RS0116820 or EC4009_RS0123115 or EC4009_RS0102165 or EC4009_RS0122885 or EC4009_RS0124335 or EC4009_RS0116575
   MetaNetX MNXR63967

3. Hydrolysis of L-alanyl-L-glutamate (ALAGLU1c), EC 3.4.11.23
   L-alanyl-L-glutamate + H2O ⇌ L-alanine + L-glutamate  (cytosol)
   Genes: EC4009_RS0115350 or EC4009_RS0116820 or EC4009_RS0123115 or EC4009_RS0102165 or EC4009_RS0122885 or EC4009_RS0124335 or EC4009_RS0116575
   MetaNetX MNXR46338

4. Hydrolysis of L-alanylglycine (ALAGLY1c), EC 3.4.11.23
   L-alanylglycine + H2O ⇌ L-alanine + Glycine  (cytosol)
   Genes: EC4009_RS0115350 or EC4009_RS0116820 or EC4009_RS0123115 or EC4009_RS0102165 or EC4009_RS0122885 or EC4009_RS0124335 or EC4009_RS0116575
   MetaNetX MNXR63968

5. Hydrolysis of L-alanyl-L-histidine (ALAHIS1c), EC 3.4.11.23
   L-alanyl-L-histidine + H2O ⇌ L-alanine + L-histidine  (cytosol)
   Genes: EC4009_RS0115350 or EC4009_RS0116820 or EC4009_RS0123115 or EC4009_RS0102165 or EC4009_RS0122885 or EC4009_RS0124335 or EC4009_RS0116575
   MetaNetX MNXR63969

6. Hydrolysis of L-alanyl-L-leucine (ALALEU1c), EC 3.4.11.23
   L-alanyl-L-leucine + H2O ⇌ L-alanine + L-leucine  (cytosol)
   Genes: EC4009_RS0115350 or EC4009_RS0116820 or EC4009_RS0123115 or EC4009_RS0102165 or EC4009_RS0122885 or EC4009_RS0124335 or EC4009_RS0116575
   MetaNetX MNXR14387

7. Hydrolysis of L-alanyl-L-threonine (ALATHR1c), EC 3.4.11.23
   L-alanyl-L-threonine + H2O ⇌ L-alanine + L-threonine  (cytosol)
   Genes: EC4009_RS0115350 or EC4009_RS0116820 or EC4009_RS0123115 or EC4009_RS0102165 or EC4009_RS0122885 or EC4009_RS0124335 or EC4009_RS0116575
   MetaNetX MNXR80879

8. Hydrolysis of L-methionyl-L-alanine (METALA1c), EC 3.4.11.23
   H2O + L-methionyl-L-alanine ⇌ L-alanine + L-methionine  (cytosol)
   Genes: EC4009_RS0115350 or EC4009_RS0116820 or EC4009_RS0123115 or EC4009_RS0102165 or EC4009_RS0122885 or EC4009_RS0124335 or EC4009_RS0116575
   MetaNetX MNXR80876

9. Hydrolysis of Glycyl-L-methionine (GLYMET1c), EC 3.4.11.23
   Glycyl-L-methionine + H2O ⇌ Glycine + L-methionine  (cytosol)
   Genes: EC4009_RS0115350 or EC4009_RS0116820 or EC4009_RS0123115 or EC4009_RS0102165 or EC4009_RS0122885 or EC4009_RS0124335 or EC4009_RS0116575
   MetaNetX MNXR63965

10. Hydrolysis of Glycyl-L-asparagine (GLYASN1c), EC 3.4.11.23
   Glycyl-L-asparagine + H2O ⇌ L-asparagine + Glycine  (cytosol)
   Genes: EC4009_RS0115350 or EC4009_RS0116820 or EC4009_RS0123115 or EC4009_RS0102165 or EC4009_RS0122885 or EC4009_RS0124335 or EC4009_RS0116575
   MetaNetX MNXR63971

11. Hydrolysis of Glycyl-L-aspartate (GLYASP1c), EC 3.4.11.23
   Glycyl-L-aspartate + H2O ⇌ L-aspartate + Glycine  (cytosol)
   Genes: EC4009_RS0115350 or EC4009_RS0116820 or EC4009_RS0123115 or EC4009_RS0102165 or EC4009_RS0122885 or EC4009_RS0124335 or EC4009_RS0116575
   MetaNetX MNXR63975

12. Hydrolysis of Glycyl-L-glutamine (GLYGLN1c), EC 3.4.11.23
   Glycyl-L-glutamine + H2O ⇌ L-glutamine + Glycine  (cytosol)
   Genes: EC4009_RS0115350 or EC4009_RS0116820 or EC4009_RS0123115 or EC4009_RS0102165 or EC4009_RS0122885 or EC4009_RS0124335 or EC4009_RS0116575
   MetaNetX MNXR63972

13. Hydrolysis of Glycyl-L-glutamate (GLYGLU1c), EC 3.4.11.23
   Glycyl-L-glutamate + H2O ⇌ L-glutamate + Glycine  (cytosol)
   Genes: EC4009_RS0115350 or EC4009_RS0116820 or EC4009_RS0123115 or EC4009_RS0102165 or EC4009_RS0122885 or EC4009_RS0124335 or EC4009_RS0116575
   MetaNetX MNXR63973

14. Hydrolysis of Glycylleucine (GLYLEUHYDROc), EC 3.4.11.2
   Glycylleucine + H2O ⇌ Glycine + L-leucine  (cytosol)
   Genes: EC4009_RS0115350 or EC4009_RS0116820 or EC4009_RS0123115 or EC4009_RS0102165 or EC4009_RS0122885 or EC4009_RS0124335 or EC4009_RS0116575
   MetaNetX MNXR100349

15. Hydrolysis of Glycylphenylalanine (GLYPHEHYc), EC 3.4.11.2
   Glycylphenylalanine + H2O ⇌ Glycine + L-phenylalanine  (cytosol)
   Genes: EC4009_RS0115350 or EC4009_RS0116820 or EC4009_RS0123115 or EC4009_RS0102165 or EC4009_RS0122885 or EC4009_RS0124335 or EC4009_RS0116575
   MetaNetX MNXR100357

16. Hydrolysis of Prolylglycine (GLYPROPRO1c), EC 3.4.13.18
   Glycylproline + H2O ⇌ Glycine + L-proline  (cytosol)
   Genes: EC4009_RS0115350 or EC4009_RS0116820 or EC4009_RS0123115 or EC4009_RS0102165 or EC4009_RS0122885 or EC4009_RS0124335 or EC4009_RS0116575
   MetaNetX MNXR100360

17. Hydrolysis of Glycyl-L-tyrosine (GLYTYR1c), EC 3.4.11.23
   Glycyl-L-tyrosine + H2O ⇌ Glycine + L-tyrosine  (cytosol)
   Genes: EC4009_RS0115350 or EC4009_RS0116820 or EC4009_RS0123115 or EC4009_RS0102165 or EC4009_RS0122885 or EC4009_RS0124335 or EC4009_RS0116575
   MetaNetX MNXR29607

18. Gly-Cys aminopeptidase (AMPTASEGC)
   Gly-Cys + H2O → L-cysteine + Glycine  (cytosol)
   Genes: EC4009_RS0115350 or EC4009_RS0116820 or EC4009_RS0123115 or EC4009_RS0102165 or EC4009_RS0122885 or EC4009_RS0124335 or EC4009_RS0116575
   MetaNetX MNXR29604